Glycerolipid metabolism in an organism or community that the file does not name
Subsystem of 1224745.3.PATRIC.KEGGprot.bhi (csbl/cdifficile_diet_interactions), a genome-scale metabolic model of an organism or community that the file does not name. It holds 7 reactions and 12 genes.
The model file names no subsystems; reactions are grouped by the subsystem or pathway that their identifiers have in BiGG, VMH, KEGG or MetaCyc, so a group may be only a fragment of its pathway.
The model names genes by KEGG entries, such as sals:SLNWT_5536. These are probably homologs, not this organism's own genes.

1. Acyl-Coa:1,2-Diacyl-Sn-Glycerol O-Acyltransferase (rxn06145_c), EC 2.3.1.20
   Triglyceride + CoA ⇌ Acyl-CoA + 1,2-Diacyl-sn-glycerol  (cytosol)
   Genes: sals:SLNWT_5536

2. UDPglucose:1,2-diacylglycerol 3-D-glucosyltransferase (rxn06219_c), EC 2.4.1.157, 2.4.1.336
   UDP-glucose + 1,2-Diacyl-sn-glycerol ⇌ Glcbeta1->3acyl2Gro + UDP  (cytosol)
   Genes: mpz:Marpi_0366 or tnr:Thena_0183 or cdc:CD196_1208 or tur:AT726_09390

3. Diglucosyl diacylglycerol synthase (rxn06671_c), EC 2.4.1.-, 2.4.1.315
   UDP-glucose + Glcbeta1->3acyl2Gro ⇌ Diglucosyl-diacylglycerol + UDP  (cytosol)
   Genes: cdc:CD196_1208 or tur:AT726_09390

4. ATP:1,2-diacylglycerol 3-phosphotransferase (rxn06139_c), EC 2.7.1.107
   ATP + 1,2-Diacyl-sn-glycerol ⇌ ADP + H+ + 1,2-diacyl-sn-glycerol 3-phosphate  (cytosol)
   Genes: pdc:CDIF630_02283 or apr:Apre_0330 or cdf:CD630_24390

5. D-Glyceraldehyde:Nad+ Oxidoreductase (rxn32139_c), EC 1.2.1.3
   H2O + NAD + D-Glyceraldehyde → NADH + 2 H+ + Glycerate  (cytosol)
   Genes: cdc:CD196_2070

6. Monoacylglycerol Acylhydrolase (rxn15667_c), EC 3.1.1.23, 3.1.1.79
   Glyceride + H2O ⇌ Carboxylic acid + H+ + Glycerol  (cytosol)
   Genes: pob:LPB03_09055

7. ATP:glycerol 3-phosphotransferase (rxn00615_c), EC 2.7.1.30
   ATP + Glycerol ⇌ ADP + H+ + Glycerol-3-phosphate  (cytosol)
   Genes: cdc:CD196_1250 or cdf:CD630_07410

Genes: cdc:CD196_1250, cdf:CD630_07410, mpz:Marpi_0366, tnr:Thena_0183, cdc:CD196_1208, tur:AT726_09390, pdc:CDIF630_02283, apr:Apre_0330, cdf:CD630_24390, sals:SLNWT_5536, cdc:CD196_2070, pob:LPB03_09055